One subsystem of Lactobacillus panis DSM 6035 (Tjmoutinho/Lactobacillus), a genome-scale metabolic model of Limosilactobacillus panis DSM 6035: 15 reactions and 3 genes.
The model file names no subsystems; reactions are grouped by the subsystem or pathway that their identifiers have in BiGG, VMH, KEGG or MetaCyc, so a group may be only a fragment of its pathway.

1. L-Glutamate:tRNA(Glu) ligase (AMP-forming), EC 6.1.1.17, 6.1.1.24
   ATP + L-Glutamate + tRNA-Glu => PPi + AMP + H+ + L-Glutamyl-tRNA-Glu  (cytosol)
   Genes: 1423782_._4_._peg_._1285

2. protoheme ferro-lyase (protoporphyrin-forming), EC 4.99.1.1
   Protoporphyrin + Fe2+ <=> Heme + 2 H+  (cytosol)
   Genes: 1423782_._4_._peg_._154

3. ATP:cobinamide Cobeta-adenosyltransferase, EC 2.5.1.17
   ATP + H+ + Cobinamide => Triphosphate + Adenosyl cobinamide  (cytosol)

4. Adenosyl cobinamide kinase, EC 2.7.1.156
   ATP + Adenosyl cobinamide <=> ADP + H+ + Adenosyl cobinamide phosphate  (cytosol)
   Genes: 1423782_._4_._peg_._327

5. rxn04413, EC 2.7.1.156
   GTP + Adenosyl cobinamide <=> GDP + H+ + Adenosyl cobinamide phosphate  (cytosol)
   Genes: 1423782_._4_._peg_._327

6. Adenosyl cobinamide phosphate guanyltransferase, EC 2.7.7.62
   GTP + Adenosyl cobinamide phosphate => PPi + H+ + Adenosylcobinamide-GDP  (cytosol)

7. Adenosylcobalamin 5'-phosphate synthase, EC 2.7.8.26
   alpha-Ribazole + Adenosylcobinamide-GDP => H+ + GMP + Calomide  (cytosol)

8. Protoporphyrinogen-IX:oxygen oxidoreductase, EC 1.3.3.4
   6 H2O + 2 Protoporphyrin => 3 O2 + 2 ProtoporphyrinogenIX  (cytosol)

9. Coproporphyrinogen:oxygen oxidoreductase(decarboxylating), EC 1.3.3.3
   2 H2O + 2 CO2 + ProtoporphyrinogenIX => O2 + 2 H+ + CoproporphyrinogenIII  (cytosol)

10. Uroporphyrinogen-III carboxy-lyase, EC 4.1.1.37
   4 CO2 + CoproporphyrinogenIII => 4 H+ + UroporphyrinogenIII  (cytosol)

11. S-Adenosyl-L-methionine:uroporphyrin-III C-methyltransferase, EC 2.1.1.107
   2 S-Adenosyl-L-methionine + UroporphyrinogenIII => 2 S-Adenosyl-homocysteine + H+ + Precorrin 2  (cytosol)

12. S-Adenosyl-L-methionine:uroporphyrin-III C-methyltransferase, EC 1.3.1.76
   NAD + Precorrin 2 => NADH + 2 H+ + Sirohydrochlorin  (cytosol)

13. S-Adenosyl-L-methionine:uroporphyrin-III C-methyltransferase, EC 4.99.1.4
   Sirohydrochlorin + Fe2+ => 2 H+ + Siroheme  (cytosol)

14. Nicotinate-nucleotide:dimethylbenzimidazole phospho-D-ribosyltransferase, EC 2.4.2.21
   Nicotinate ribonucleotide + Dimethylbenzimidazole => H+ + Niacin + alpha-Ribazole 5'-phosphate  (cytosol)

15. alpha-ribazole 5-phosphate phosphatase, EC 3.1.3.73
   H2O + alpha-Ribazole 5'-phosphate => Phosphate + alpha-Ribazole  (cytosol)

Subsystem: Porphyrin and chlorophyll metabolism